Aminosugar metabolism in Ruminococcus bromii L2-63
Subsystem of AGORA 1.03 Ruminococcus bromii L2-63, a genome-scale metabolic model of Ruminococcus bromii L2-63. It holds 6 reactions and 10 genes.

- N,N-diacetylchitobiose + H2O ⇌ 2 N-acetyl-D-glucosamine in the cytosol. Hexosaminidase (EC 3.2.1.52), encoded by 657321.5.peg.848.
- CDPglucose → CDP-4-dehydro-6-deoxy-D-glucose + H2O in the cytosol. CDPglucose 4,6-hydro-lyase, encoded by 657321.5.peg.1673.
- D-Fructose 6-phosphate + L-glutamine → D-Glucosamine 6-phosphate + L-glutamate(1-) in the cytosol. Glutamine-Fructose-6-Phosphate Transaminase (EC 2.6.1.16), encoded by 657321.5.peg.1392.
- N-Acetyl-D-glucosamine 1-phosphate + H+ + UTP → Diphosphate + UDP-N-acetyl-alpha-D-glucosamine(2-) in the cytosol. UDP-N-Acetylglucosamine Diphosphorylase (EC 2.7.7.23), encoded by 657321.5.peg.1319 or 657321.5.peg.998.
- UDP-N-acetyl-alpha-D-glucosamine(2-) ⇌ UDP-N-acetyl-D-galactosamine(2-) in the cytosol. UDP-N-Acetylglucosamine 4-Epimerase (EC 5.1.3.2, 5.1.3.7), encoded by 657321.5.peg.1672 or 657321.5.peg.1997 or 657321.5.peg.576.
- Phosphoenolpyruvate + UDP-N-acetyl-alpha-D-glucosamine(2-) ⇌ phosphate + UDP-N-acetyl-3-O-(1-carboxyvinyl)-D-glucosamine in the cytosol. UDP-N-acetylglucosamine 1-carboxyvinyltransferase (EC 2.5.1.7), encoded by 657321.5.peg.1947 or 657321.5.peg.2022.